# Phosphatidylcholine Biosynthesis PC(22:4(7Z,10Z,13Z,16Z)/24:0) (SMP0080848, PW081864)

Organism: Bos taurus
Category: Metabolite Pathway / Metabolic
Propagated by homology from SMP0014909

## Description
Phosphatidylcholines (PC) are a class of phospholipids that incorporate a phosphocholine headgroup into a diacylglycerol backbone. They are the most abundant phospholipid in eukaryotic cell membranes and has both structural and signalling roles. In eukaryotes, there exist two phosphatidylcholine biosynthesis pathways: the Kennedy pathway and the methylation pathway. The Kennedy pathway begins with the direct phosphorylation of free choline into phosphocholine followed by conversion into CDP-choline and subsequently phosphatidylcholine. It is the major synthesis route in animals. The methylation pathway involves the 3 successive methylations of phosphatidylethanolamine to form phosphatidylcholine. The first reaction of the Kennedy pathway involves the cytosol-localized enzyme choline/ethanolamine kinase catalyzing the conversion of choline into phosphocholine. Second, choline-phosphate cytidylyltransferase, localized to the endoplasmic reticulum membrane, catalyzes the conversion of phosphocholine to CDP-choline. Last, choline/ethanolaminephosphotransferase catalyzes phosphatidylcholine biosynthesis from CDP-choline. It requires either magnesium or manganese ions as cofactors. A parallel Kennedy pathway forms phosphatidylethanolamine from ethanolamine - the only difference being a different enzyme, ethanolamine-phosphate cytidylyltransferase, catalyzing the second step. Phosphatidylethanolamine is also synthesized from phosphatidylserine in the mitochondrial membrane by phosphatidylserine decarboxylase. Phosphatidylethanolamine funnels into the methylation pathway in which phosphatidylethanolamine N-methyltransferase (PEMT) then catalyzes three sequential N-methylation steps to convert phosphatidylethanolamine to phosphatidylcholine. PEMT uses S-adenosyl-L-methionine as a methyl donor.

## Reactions and transport
1. PS(22:4(7Z,10Z,13Z,16Z)/24:0) => PE(22:4(7Z,10Z,13Z,16Z)/24:0) + Carbon dioxide; catalysed by Phosphatidylserine decarboxylase proenzyme, mitochondrial (PISD)
2. Transport: PE(22:4(7Z,10Z,13Z,16Z)/24:0) [Endoplasmic Reticulum Membrane] => PE(22:4(7Z,10Z,13Z,16Z)/24:0) [Mitochondrial membrane]
3. Transport: PE(22:4(7Z,10Z,13Z,16Z)/24:0) [Mitochondrial Inner Membrane] => PE(22:4(7Z,10Z,13Z,16Z)/24:0) [Mitochondrial membrane]
4. PE(22:4(7Z,10Z,13Z,16Z)/24:0) + S-Adenosylmethionine => S-Adenosylhomocysteine + PE-NMe(22:4(7Z,10Z,13Z,16Z)/24:0); catalysed by Phosphatidylethanolamine N-methyltransferase (PEMT)
5. PE-NMe(22:4(7Z,10Z,13Z,16Z)/24:0) + S-Adenosylmethionine => S-Adenosylhomocysteine + PE-NMe2(22:4(7Z,10Z,13Z,16Z)/24:0); catalysed by Phosphatidylethanolamine N-methyltransferase (PEMT); EC 2.1.1.71
6. PE-NMe2(22:4(7Z,10Z,13Z,16Z)/24:0) + S-Adenosylmethionine => S-Adenosylhomocysteine + PC(22:4(7Z,10Z,13Z,16Z)/24:0); catalysed by Phosphatidylethanolamine N-methyltransferase (PEMT); EC 2.1.1.71
7. Transport: PC(22:4(7Z,10Z,13Z,16Z)/24:0) [Endoplasmic Reticulum Membrane] => PC(22:4(7Z,10Z,13Z,16Z)/24:0) [Mitochondrial membrane]
8. Ethanolamine + Adenosine triphosphate => Adenosine diphosphate + Hydrogen Ion + O-Phosphoethanolamine; catalysed by Choline kinase alpha (CHKA); EC 2.7.1.82
9. Cytidine triphosphate + O-Phosphoethanolamine => CDP-Ethanolamine + Pyrophosphate; catalysed by Ethanolamine-phosphate cytidylyltransferase (PCYT2); EC 2.7.7.14
10. DG(22:4(7Z,10Z,13Z,16Z)/24:0/0:0) + CDP-Ethanolamine => Cytidine monophosphate + PE(22:4(7Z,10Z,13Z,16Z)/24:0); catalysed by Ethanolaminephosphotransferase 1 (SELENOI)
11. Choline + Adenosine triphosphate => Adenosine diphosphate + Phosphorylcholine; catalysed by Choline kinase alpha (CHKA)
12. Cytidine triphosphate + Phosphorylcholine => CDP-Choline + Pyrophosphate; catalysed by Ethanolamine-phosphate cytidylyltransferase (PCYT2); EC 2.7.7.15
13. DG(22:4(7Z,10Z,13Z,16Z)/24:0/0:0) + CDP-Choline => Cytidine monophosphate + PC(22:4(7Z,10Z,13Z,16Z)/24:0) + Hydrogen Ion; catalysed by Ethanolaminephosphotransferase 1 (SELENOI)

## Proteins
Phosphatidylethanolamine N-methyltransferase (PEMT, Q7YRH6); Phosphatidylserine decarboxylase proenzyme, mitochondrial (PISD, Q58DH2); Ethanolamine-phosphate cytidylyltransferase (PCYT2, Q5EA75); Choline kinase alpha (CHKA, F1MI39); Ethanolaminephosphotransferase 1 (SELENOI, Q17QM4)

## Metabolites
Adenosine diphosphate; Adenosine triphosphate; CDP-Choline; CDP-Ethanolamine; Carbon dioxide; Choline; Cytidine monophosphate; Cytidine triphosphate; DG(22:4(7Z,10Z,13Z,16Z)/24:0/0:0); Ethanolamine; Hydrogen Ion; O-Phosphoethanolamine; PC(22:4(7Z,10Z,13Z,16Z)/24:0); PE(22:4(7Z,10Z,13Z,16Z)/24:0); PE-NMe(22:4(7Z,10Z,13Z,16Z)/24:0); PE-NMe2(22:4(7Z,10Z,13Z,16Z)/24:0); PS(22:4(7Z,10Z,13Z,16Z)/24:0); Phosphorylcholine; Pyrophosphate; S-Adenosylhomocysteine; S-Adenosylmethionine

## References
PMID 16305752, PMID 19393038, PMID 6859873